1283.78 (emmamglass/ProbioticsAndWomensHealth): genome-scale metabolic model of Staphylococcus haemolyticus
File 1283.78.sbml in the GitHub repository emmamglass/ProbioticsAndWomensHealth.

The model has 1190 reactions, 1264 metabolites and 873 genes. Metabolites by compartment: cytosol 1215, extracellular 49.
The model file names no subsystems; reactions are grouped by the subsystem or pathway that their identifiers have in BiGG, VMH, KEGG or MetaCyc, so a group may be only a fragment of its pathway.

Subsystems (reactions, genes):
- Reactions with no subsystem: 101, 124
- Purine metabolism: 83, 82
- Pyrimidine metabolism: 70, 53
- Exchange and demand reactions: 50, 0
- Transport: 43, 0
- Fatty acid biosynthesis: 40, 18
- Glycolysis / Gluconeogenesis: 31, 59
- Arginine and proline metabolism: 30, 40
- Glycine, serine and threonine metabolism: 26, 34
- Cysteine and methionine metabolism: 25, 31
- Pentose phosphate pathway: 23, 33
- Porphyrin and chlorophyll metabolism: 23, 29
- Ubiquinone and other terpenoid-quinone biosynthesis: 22, 21
- Alanine, aspartate and glutamate metabolism: 20, 23
- Metabolism of xenobiotics by cytochrome P450: 20, 6
- Phenylalanine, tyrosine and tryptophan biosynthesis: 19, 24
- Amino sugar and nucleotide sugar metabolism: 19, 24
- Folate biosynthesis: 17, 16
- Valine, leucine and isoleucine biosynthesis: 16, 9
- Valine, leucine and isoleucine degradation: 16, 16
- Glycerophospholipid metabolism: 15, 17
- Nicotinate and nicotinamide metabolism: 15, 17
- Pantothenate and CoA biosynthesis: 14, 16
- Terpenoid backbone biosynthesis: 14, 10
- One carbon pool by folate: 13, 11
- Galactose metabolism: 13, 21
- Fructose and mannose metabolism: 13, 19
- Tryptophan metabolism: 12, 16
- Chlorocyclohexane and chlorobenzene degradation: 12, 7
- Starch and sucrose metabolism: 12, 15
- Pyruvate metabolism: 12, 22
- Citrate cycle (TCA cycle): 12, 16
- Pentose and glucuronate interconversions: 11, 12
- Methane metabolism: 11, 12
- Lysine biosynthesis: 11, 16
- Drug metabolism - other enzymes: 11, 10
- Glycerolipid metabolism: 10, 17
- Glyoxylate and dicarboxylate metabolism: 10, 25
- Riboflavin metabolism: 10, 16
- Phenylalanine metabolism: 10, 21
- Thiamine metabolism: 10, 11
- Benzoate degradation: 9, 9
- Fatty Acid Degradation: 8, 11
- Glutathione metabolism: 8, 7
- Fatty acid elongation: 8, 3
- Chloroalkane and chloroalkene degradation: 7, 9
- Xylene degradation: 7, 4
- Fluorobenzoate degradation: 7, 2
- Selenocompound metabolism: 7, 25
- Vitamin B6 metabolism: 7, 6
- Peptidoglycan biosynthesis: 7, 10
- beta-Alanine metabolism: 6, 9
- Limonene and pinene degradation: 6, 12
- Glucosinolate biosynthesis: 6, 1
- Propanoate metabolism: 5, 8
- Streptomycin biosynthesis: 5, 11
- D-Arginine and D-ornithine metabolism: 5, 3
- Butanoate metabolism: 5, 4
- Steroid hormone biosynthesis: 5, 2
- Primary bile acid biosynthesis: 4, 1
- Histidine metabolism: 4, 7
- Sulfur metabolism: 4, 9
- Nitrogen metabolism: 4, 10
- Drug metabolism - cytochrome P450: 4, 6
- D-Alanine metabolism: 4, 6
- Lysine degradation: 4, 3
- Nitrotoluene degradation: 4, 3
- Biotin metabolism: 4, 4
- Aminobenzoate degradation: 4, 5
- Ascorbate and aldarate metabolism: 3, 8
- Taurine and hypotaurine metabolism: 3, 5
- D-Glutamine and D-glutamate metabolism: 3, 4
- Lipopolysaccharide biosynthesis: 3, 3
- staphyloxanthin biosynthesis: 3, 1
- Carotenoid biosynthesis: 3, 2
- Cyanoamino acid metabolism: 3, 2
- fatty acid beta-oxidation II (peroxisome): 3, 1
- Styrene degradation: 2, 4
- Lipoic acid metabolism: 2, 4
- Inositol phosphate metabolism: 2, 3
- Synthesis and degradation of ketone bodies: 2, 2
- Naphthalene degradation: 2, 3
- Tyrosine metabolism: 2, 4
- Aminoacyl-tRNA biosynthesis: 2, 3
- molybdenum cofactor biosynthesis: 2, 4
- Biosynthesis of type II polyketide products: 2, 1
- Carbon fixation in photosynthetic organisms: 2, 4
- Caprolactam degradation: 2, 6
- Arachidonic acid metabolism: 2, 1
- Toluene degradation: 2, 1
- Phenylpropanoid biosynthesis: 2, 2
- capsaicin biosynthesis: 2, 0
- pyruvate fermentation to acetate and lactate I: 1, 11
- superpathway of cytosolic glycolysis (plants), pyruvate dehydrogenase and TCA cycle: 1, 7
- beta-alanine biosynthesis II: 1, 3
- Biosynthesis of unsaturated fatty acids: 1, 7
- superpathway of (Kdo)2-lipid A biosynthesis: 1, 2
- ribose phosphorylation: 1, 1
- superpathway of seleno-compound metabolism: 1, 2
- C5-Branched dibasic acid metabolism: 1, 2
- enterobacterial common antigen biosynthesis: 1, 1
- base-degraded thiamine salvage: 1, 1
- Butirosin and neomycin biosynthesis: 1, 2
- Retinol metabolism: 1, 3
- Ether lipid metabolism: 1, 1
- Sphingolipid metabolism: 1, 1
- glycerol degradation V: 1, 4
- Carbon fixation pathways in prokaryotes: 1, 1
- Flavone and flavonol biosynthesis: 1, 1
- Phosphonate and phosphinate metabolism: 1, 1
- Biosynthesis of ansamycins: 1, 2
- trehalose degradation I (low osmolarity): 1, 1
- cyanate degradation: 1, 1
- Steroid biosynthesis: 1, 1
- unsaturated, even numbered fatty acid beta-oxidation: 1, 1
- Polyketide sugar unit biosynthesis: 1, 1
- citrate lyase activation: 1, 1
- rubber biosynthesis: 1, 0
- L-lysine biosynthesis I: 1, 0
- nitrate reduction I (denitrification): 1, 0
- poly(ribitol phosphate) wall teichoic acid biosynthesis I (B. subtilis): 1, 0
- iron reduction and absorption: 1, 0
- nitrite-dependent anaerobic methane oxidation: 1, 0
- hydrogen production I: 1, 0
- nitrogen fixation II (flavodoxin): 1, 0

Biomass reaction Biomass Reaction: 0.4 Protein biosynthesis + 0.15 RNA transcription + 0.05 DNA replication + 0.05 Lipid + 0.2 Cell Wall polymer + 0.2 Cofactor Pool + 20 H2O + 20 ATP => Biomass + 20 ADP + 20 Phosphate